Histidine metabolism in Salmonella enterica subsp enterica serovar Schwarzengrund str CVM19633
Subsystem of AGORA2 Salmonella enterica subsp enterica serovar Schwarzengrund str CVM19633, a genome-scale metabolic model of Salmonella enterica subsp enterica serovar Schwarzengrund str CVM19633, version 2.01. It holds 20 reactions and 27 genes.

- ATP + 5-Phospho-alpha-D-ribose 1-diphosphate → Diphosphate + 1-(5-Phosphoribosyl)-ATP in the cytosol. ATP phosphoribosyltransferase (EC 2.4.2.17), encoded by 439843.8.2356_1.peg.
- H2O + 1-(5-Phosphoribosyl)-ATP → H+ + Diphosphate + 1-(5-Phosphoribosyl)-AMP in the cytosol. phosphoribosyl-ATP pyrophosphatase (EC 3.6.1.31), encoded by 439843.8.2363_5_4.peg.
- H2O + 1-(5-Phosphoribosyl)-AMP → 1-(5-Phosphoribosyl)-5-[(5-phosphoribosylamino)methylideneamino]imidazole-4-carboxamide in the cytosol. phosphoribosyl-AMP cyclohydrolase (EC 3.5.4.19), encoded by 439843.8.2363_5_4.peg.
- 1-(5-Phosphoribosyl)-5-[(5-phosphoribosylamino)methylideneamino]imidazole-4-carboxamide ⇌ 5-[(5-phospho-1-deoxyribulos-1-ylamino)methylideneamino]-1-(5-phosphoribosyl)imidazole-4-carboxamide in the cytosol. 1-(5-phosphoribosyl)-5-[(5-phosphoribosylamino)methylideneamino)imidazole-4-carboxamide isomerase (EC 5.3.1.16), encoded by 439843.8.2361_6.peg.
- L-glutamine + 5-[(5-phospho-1-deoxyribulos-1-ylamino)methylideneamino]-1-(5-phosphoribosyl)imidazole-4-carboxamide → 5-Amino-1-(5-Phospho-D-ribosyl)imidazole-4-carboxamide + D-erythro-1-(Imidazol-4-yl)glycerol 3-phosphate + L-glutamate + H+ in the cytosol. Imidazole-glycerol-3-phosphate synthase (EC 2.4.2.-), encoded by 439843.8.2360_7.peg.
- D-erythro-1-(Imidazol-4-yl)glycerol 3-phosphate → H2O + 3-(Imidazol-4-yl)-2-oxopropyl phosphate in the cytosol. imidazoleglycerol-phosphate dehydratase (EC 4.2.1.19), encoded by 439843.8.2359_11_8.peg.
- 2-Oxoglutarate + L-Histidinol phosphate ⇌ L-glutamate + 3-(Imidazol-4-yl)-2-oxopropyl phosphate in the cytosol. Histidinol-phosphate aminotransferase (EC 2.6.1.9), encoded by 439843.8.2358_9.peg.
- H2O + L-Histidinol phosphate → L-Histidinol + phosphate in the cytosol. histidinol-phosphatase (EC 3.1.3.15), encoded by 439843.8.2359_11_8.peg.
- H2O + L-Histidinol + 2 NAD+ → 3 H+ + L-histidine + 2 NADH in the cytosol. histidinol dehydrogenase (EC 1.1.1.23), encoded by 439843.8.2357_15.peg.
- L-histidine → Ammonium + Urocanate in the cytosol. Histidase (EC 4.3.1.3), encoded by SESB_RS09415 or WP_001092486.1.
- H2O + Urocanate → 4-Imidazolone-5-propanoate in the cytosol. Urocanase (EC 4.2.1.49), encoded by SESB_RS09410 or WP_001115217.1.
- 4-Imidazolone-5-propanoate + H2O → N-Formimidoyl-L-glutamate + H+ in the cytosol. Imidazolonepropionase (EC 3.5.2.7), encoded by SESB_RS09395 or WP_001249491.1.
- N-Formimidoyl-L-glutamate + H2O + H+ → Formamide + L-glutamate in the cytosol. formimidoylglutamase (EC 3.5.3.8), encoded by SESB_RS09400 or SESB_RS22035.
- N-Formimidoyl-L-glutamate + H+ + 5,6,7,8-Tetrahydrofolate → 5-Formiminotetrahydrofolate + L-glutamate in the cytosol. Glutamate Formimidoyltransferase (EC 2.1.2.5, 4.3.1.4), no gene assigned.
- H+ + L-histidine → CO2 + Histamine in the cytosol. Histidine Decarboxylase (EC 4.1.1.22, 4.1.1.28), encoded by WP_001005549.1 or SESB_RS13840.
- L-Histidinol + NAD+ ⇌ H+ + L-Histidinal + NADH in the cytosol. L-histidinol:NAD+ oxidoreductase, encoded by (WP_000009616.1 or SESB_RS07230) or (WP_000009616.1 or SESB_RS07230).
- H2O + L-Histidinal + NAD+ → 2 H+ + L-histidine + NADH in the cytosol. L-histidinal:NAD+ oxidoreductase, encoded by (WP_000009616.1 or SESB_RS07230) or (WP_000009616.1 or SESB_RS07230).
- H2O + imidazole-4-acetaldehyde + NAD+ → 2 H+ + imidazol-4-ylacetate + NADH in the cytosol. Imidazole Acetaldeyde Dehydrogenase (EC 1.2.1.3), encoded by WP_000183993.1 or WP_000985846.1 or WP_001075649.1 or WP_001097664.1 or WP_000153505.1 or SESB_RS15295.
- H2O + Indole-3-acetamide → indole-3-acetate + Ammonium in the cytosol. iad[c] amidohydrolase (EC 3.5.1.4), encoded by SESB_RS17535.
- H2O + N-Formyl-L-aspartate ⇌ L-aspartate + Formate in the cytosol. N-Formyl-L-aspartate amidohydrolase, encoded by SESB_RS19220.